modelPP_PHO (edkerk/pcSecYeastSpecies): Reactions with no subsystem (part 106 of 129)
Organism: Komagataella phaffii GS115
18092 reactions and 849 genes.

16013. r_PAS_chr4_0050_peptide_translation
   1134 H2O + 567 ATP + 567 GTP + 12 L-Tyrosyl-tRNA(Tyr) + 23 L-Alanyl-tRNA(Ala) + 16 L-Arginyl-tRNA(Arg) + 15 L-Asparaginyl-tRNA(Asn) + 2 L-Cysteinyl-tRNA(Cys) + 14 L-Glutaminyl-tRNA(Gln) + 8 Glycyl-tRNA(Gly) + 3 L-Histidyl-tRNA(His) + 18 L-Isoleucyl-tRNA(Ile) + 26 L-Leucyl-tRNA(Leu) + 20 L-Lysine-tRNA (Lys) + 5 L-Methionyl-tRNA (Met) + 12 L-Phenylalanyl-tRNA(Phe) + 16 L-Prolyl-tRNA(Pro) + 17 L-Seryl-tRNA(Ser) + 12 L-Threonyl-tRNA(Thr) + 2 L-Tryptophanyl-tRNA(Trp) + 19 L-Valyl-tRNA(Val) + 18 L-Aspartyl-tRNA(Asp) + 25 L-Glutamyl-tRNA(Glu) => 1134 H+ + 1134 Phosphate + 567 ADP + 567 GDP + 12 tRNA(Tyr) + 23 tRNA(Ala) + 16 tRNA(Arg) + 15 tRNA(Asn) + 2 tRNA(Cys) + 14 tRNA(Gln) + 8 tRNA(Gly) + 3 tRNA(His) + 18 tRNA(Ile) + 26 tRNA(Leu) + 20 tRNA(Lys) + 5 tRNA(Met) + 12 tRNA(Phe) + 16 tRNA(Pro) + 17 tRNA(Ser) + 12 tRNA(Thr) + 2 tRNA(Trp) + 19 tRNA(Val) + 18 tRNA(Asp) + 25 tRNA (Glu) + PAS_chr4_0050_peptide  (cytoplasm)

16014. r_PAS_chr4_0052_peptide_translation
   1686 H2O + 843 ATP + 843 GTP + 22 L-Tyrosyl-tRNA(Tyr) + 23 L-Alanyl-tRNA(Ala) + 16 L-Arginyl-tRNA(Arg) + 20 L-Asparaginyl-tRNA(Asn) + 4 L-Cysteinyl-tRNA(Cys) + 14 L-Glutaminyl-tRNA(Gln) + 33 Glycyl-tRNA(Gly) + 17 L-Histidyl-tRNA(His) + 25 L-Isoleucyl-tRNA(Ile) + 34 L-Leucyl-tRNA(Leu) + 20 L-Lysine-tRNA (Lys) + 13 L-Methionyl-tRNA (Met) + 31 L-Phenylalanyl-tRNA(Phe) + 16 L-Prolyl-tRNA(Pro) + 25 L-Seryl-tRNA(Ser) + 30 L-Threonyl-tRNA(Thr) + 16 L-Tryptophanyl-tRNA(Trp) + 28 L-Valyl-tRNA(Val) + 15 L-Aspartyl-tRNA(Asp) + 19 L-Glutamyl-tRNA(Glu) => 1686 H+ + 1686 Phosphate + 843 ADP + 843 GDP + 22 tRNA(Tyr) + 23 tRNA(Ala) + 16 tRNA(Arg) + 20 tRNA(Asn) + 4 tRNA(Cys) + 14 tRNA(Gln) + 33 tRNA(Gly) + 17 tRNA(His) + 25 tRNA(Ile) + 34 tRNA(Leu) + 20 tRNA(Lys) + 13 tRNA(Met) + 31 tRNA(Phe) + 16 tRNA(Pro) + 25 tRNA(Ser) + 30 tRNA(Thr) + 16 tRNA(Trp) + 28 tRNA(Val) + 15 tRNA(Asp) + 19 tRNA (Glu) + PAS_chr4_0052_peptide  (cytoplasm)

16015. r_PAS_chr4_0055_peptide_translation
   2246 H2O + 1123 ATP + 1123 GTP + 14 L-Tyrosyl-tRNA(Tyr) + 30 L-Alanyl-tRNA(Ala) + 13 L-Arginyl-tRNA(Arg) + 32 L-Asparaginyl-tRNA(Asn) + 4 L-Cysteinyl-tRNA(Cys) + 19 L-Glutaminyl-tRNA(Gln) + 34 Glycyl-tRNA(Gly) + 16 L-Histidyl-tRNA(His) + 40 L-Isoleucyl-tRNA(Ile) + 62 L-Leucyl-tRNA(Leu) + 56 L-Lysine-tRNA (Lys) + 14 L-Methionyl-tRNA (Met) + 34 L-Phenylalanyl-tRNA(Phe) + 26 L-Prolyl-tRNA(Pro) + 56 L-Seryl-tRNA(Ser) + 24 L-Threonyl-tRNA(Thr) + 3 L-Tryptophanyl-tRNA(Trp) + 31 L-Valyl-tRNA(Val) + 30 L-Aspartyl-tRNA(Asp) + 23 L-Glutamyl-tRNA(Glu) => 2246 H+ + 2246 Phosphate + 1123 ADP + 1123 GDP + 14 tRNA(Tyr) + 30 tRNA(Ala) + 13 tRNA(Arg) + 32 tRNA(Asn) + 4 tRNA(Cys) + 19 tRNA(Gln) + 34 tRNA(Gly) + 16 tRNA(His) + 40 tRNA(Ile) + 62 tRNA(Leu) + 56 tRNA(Lys) + 14 tRNA(Met) + 34 tRNA(Phe) + 26 tRNA(Pro) + 56 tRNA(Ser) + 24 tRNA(Thr) + 3 tRNA(Trp) + 31 tRNA(Val) + 30 tRNA(Asp) + 23 tRNA (Glu) + PAS_chr4_0055_peptide  (cytoplasm)

16016. r_PAS_chr4_0060_peptide_translation
   630 H2O + 315 ATP + 315 GTP + 6 L-Tyrosyl-tRNA(Tyr) + 5 L-Alanyl-tRNA(Ala) + 6 L-Arginyl-tRNA(Arg) + 9 L-Asparaginyl-tRNA(Asn) + 3 L-Cysteinyl-tRNA(Cys) + 6 L-Glutaminyl-tRNA(Gln) + 14 Glycyl-tRNA(Gly) + 4 L-Histidyl-tRNA(His) + 16 L-Isoleucyl-tRNA(Ile) + 12 L-Leucyl-tRNA(Leu) + 13 L-Lysine-tRNA (Lys) + 7 L-Methionyl-tRNA (Met) + 6 L-Phenylalanyl-tRNA(Phe) + 7 L-Prolyl-tRNA(Pro) + 4 L-Seryl-tRNA(Ser) + 6 L-Threonyl-tRNA(Thr) + L-Tryptophanyl-tRNA(Trp) + 12 L-Valyl-tRNA(Val) + 7 L-Aspartyl-tRNA(Asp) + 13 L-Glutamyl-tRNA(Glu) => 630 H+ + 630 Phosphate + 315 ADP + 315 GDP + 6 tRNA(Tyr) + 5 tRNA(Ala) + 6 tRNA(Arg) + 9 tRNA(Asn) + 3 tRNA(Cys) + 6 tRNA(Gln) + 14 tRNA(Gly) + 4 tRNA(His) + 16 tRNA(Ile) + 12 tRNA(Leu) + 13 tRNA(Lys) + 7 tRNA(Met) + 6 tRNA(Phe) + 7 tRNA(Pro) + 4 tRNA(Ser) + 6 tRNA(Thr) + tRNA(Trp) + 12 tRNA(Val) + 7 tRNA(Asp) + 13 tRNA (Glu) + PAS_chr4_0060_peptide  (cytoplasm)

16017. r_PAS_chr4_0063_peptide_translation
   1926 H2O + 963 ATP + 963 GTP + 37 L-Tyrosyl-tRNA(Tyr) + 34 L-Alanyl-tRNA(Ala) + 12 L-Arginyl-tRNA(Arg) + 16 L-Asparaginyl-tRNA(Asn) + 10 L-Cysteinyl-tRNA(Cys) + 16 L-Glutaminyl-tRNA(Gln) + 32 Glycyl-tRNA(Gly) + 13 L-Histidyl-tRNA(His) + 27 L-Isoleucyl-tRNA(Ile) + 53 L-Leucyl-tRNA(Leu) + 28 L-Lysine-tRNA (Lys) + 17 L-Methionyl-tRNA (Met) + 38 L-Phenylalanyl-tRNA(Phe) + 24 L-Prolyl-tRNA(Pro) + 21 L-Seryl-tRNA(Ser) + 30 L-Threonyl-tRNA(Thr) + 16 L-Tryptophanyl-tRNA(Trp) + 21 L-Valyl-tRNA(Val) + 21 L-Aspartyl-tRNA(Asp) + 15 L-Glutamyl-tRNA(Glu) => 1926 H+ + 1926 Phosphate + 963 ADP + 963 GDP + 37 tRNA(Tyr) + 34 tRNA(Ala) + 12 tRNA(Arg) + 16 tRNA(Asn) + 10 tRNA(Cys) + 16 tRNA(Gln) + 32 tRNA(Gly) + 13 tRNA(His) + 27 tRNA(Ile) + 53 tRNA(Leu) + 28 tRNA(Lys) + 17 tRNA(Met) + 38 tRNA(Phe) + 24 tRNA(Pro) + 21 tRNA(Ser) + 30 tRNA(Thr) + 16 tRNA(Trp) + 21 tRNA(Val) + 21 tRNA(Asp) + 15 tRNA (Glu) + PAS_chr4_0063_peptide  (cytoplasm)

16018. r_PAS_chr4_0065_peptide_translation
   1366 H2O + 683 ATP + 683 GTP + 18 L-Tyrosyl-tRNA(Tyr) + 26 L-Alanyl-tRNA(Ala) + 14 L-Arginyl-tRNA(Arg) + 16 L-Asparaginyl-tRNA(Asn) + 8 L-Cysteinyl-tRNA(Cys) + 12 L-Glutaminyl-tRNA(Gln) + 25 Glycyl-tRNA(Gly) + 5 L-Histidyl-tRNA(His) + 22 L-Isoleucyl-tRNA(Ile) + 32 L-Leucyl-tRNA(Leu) + 26 L-Lysine-tRNA (Lys) + 11 L-Methionyl-tRNA (Met) + 14 L-Phenylalanyl-tRNA(Phe) + 16 L-Prolyl-tRNA(Pro) + 17 L-Seryl-tRNA(Ser) + 15 L-Threonyl-tRNA(Thr) + 3 L-Tryptophanyl-tRNA(Trp) + 19 L-Valyl-tRNA(Val) + 20 L-Aspartyl-tRNA(Asp) + 22 L-Glutamyl-tRNA(Glu) => 1366 H+ + 1366 Phosphate + 683 ADP + 683 GDP + 18 tRNA(Tyr) + 26 tRNA(Ala) + 14 tRNA(Arg) + 16 tRNA(Asn) + 8 tRNA(Cys) + 12 tRNA(Gln) + 25 tRNA(Gly) + 5 tRNA(His) + 22 tRNA(Ile) + 32 tRNA(Leu) + 26 tRNA(Lys) + 11 tRNA(Met) + 14 tRNA(Phe) + 16 tRNA(Pro) + 17 tRNA(Ser) + 15 tRNA(Thr) + 3 tRNA(Trp) + 19 tRNA(Val) + 20 tRNA(Asp) + 22 tRNA (Glu) + PAS_chr4_0065_peptide  (cytoplasm)

16019. r_PAS_chr4_0081_peptide_translation
   946 H2O + 473 ATP + 473 GTP + 3 L-Tyrosyl-tRNA(Tyr) + 12 L-Alanyl-tRNA(Ala) + 4 L-Arginyl-tRNA(Arg) + 15 L-Asparaginyl-tRNA(Asn) + 2 L-Cysteinyl-tRNA(Cys) + 7 L-Glutaminyl-tRNA(Gln) + 19 Glycyl-tRNA(Gly) + 5 L-Histidyl-tRNA(His) + 21 L-Isoleucyl-tRNA(Ile) + 20 L-Leucyl-tRNA(Leu) + 17 L-Lysine-tRNA (Lys) + 6 L-Methionyl-tRNA (Met) + 9 L-Phenylalanyl-tRNA(Phe) + 5 L-Prolyl-tRNA(Pro) + 14 L-Seryl-tRNA(Ser) + 19 L-Threonyl-tRNA(Thr) + 28 L-Valyl-tRNA(Val) + 14 L-Aspartyl-tRNA(Asp) + 16 L-Glutamyl-tRNA(Glu) => 946 H+ + 946 Phosphate + 473 ADP + 473 GDP + 3 tRNA(Tyr) + 12 tRNA(Ala) + 4 tRNA(Arg) + 15 tRNA(Asn) + 2 tRNA(Cys) + 7 tRNA(Gln) + 19 tRNA(Gly) + 5 tRNA(His) + 21 tRNA(Ile) + 20 tRNA(Leu) + 17 tRNA(Lys) + 6 tRNA(Met) + 9 tRNA(Phe) + 5 tRNA(Pro) + 14 tRNA(Ser) + 19 tRNA(Thr) + 28 tRNA(Val) + 14 tRNA(Asp) + 16 tRNA (Glu) + PAS_chr4_0081_peptide  (cytoplasm)

16020. r_PAS_chr4_0101_peptide_translation
   2666 H2O + 1333 ATP + 1333 GTP + 25 L-Tyrosyl-tRNA(Tyr) + 36 L-Alanyl-tRNA(Ala) + 44 L-Arginyl-tRNA(Arg) + 21 L-Asparaginyl-tRNA(Asn) + 8 L-Cysteinyl-tRNA(Cys) + 35 L-Glutaminyl-tRNA(Gln) + 31 Glycyl-tRNA(Gly) + 17 L-Histidyl-tRNA(His) + 34 L-Isoleucyl-tRNA(Ile) + 70 L-Leucyl-tRNA(Leu) + 39 L-Lysine-tRNA (Lys) + 11 L-Methionyl-tRNA (Met) + 32 L-Phenylalanyl-tRNA(Phe) + 41 L-Prolyl-tRNA(Pro) + 55 L-Seryl-tRNA(Ser) + 35 L-Threonyl-tRNA(Thr) + 7 L-Tryptophanyl-tRNA(Trp) + 42 L-Valyl-tRNA(Val) + 42 L-Aspartyl-tRNA(Asp) + 41 L-Glutamyl-tRNA(Glu) => 2666 H+ + 2666 Phosphate + 1333 ADP + 1333 GDP + 25 tRNA(Tyr) + 36 tRNA(Ala) + 44 tRNA(Arg) + 21 tRNA(Asn) + 8 tRNA(Cys) + 35 tRNA(Gln) + 31 tRNA(Gly) + 17 tRNA(His) + 34 tRNA(Ile) + 70 tRNA(Leu) + 39 tRNA(Lys) + 11 tRNA(Met) + 32 tRNA(Phe) + 41 tRNA(Pro) + 55 tRNA(Ser) + 35 tRNA(Thr) + 7 tRNA(Trp) + 42 tRNA(Val) + 42 tRNA(Asp) + 41 tRNA (Glu) + PAS_chr4_0101_peptide  (cytoplasm)

16021. r_PAS_chr4_0111_peptide_translation
   2174 H2O + 1087 ATP + 1087 GTP + 29 L-Tyrosyl-tRNA(Tyr) + 37 L-Alanyl-tRNA(Ala) + 22 L-Arginyl-tRNA(Arg) + 19 L-Asparaginyl-tRNA(Asn) + 8 L-Cysteinyl-tRNA(Cys) + 12 L-Glutaminyl-tRNA(Gln) + 37 Glycyl-tRNA(Gly) + 12 L-Histidyl-tRNA(His) + 50 L-Isoleucyl-tRNA(Ile) + 68 L-Leucyl-tRNA(Leu) + 17 L-Lysine-tRNA (Lys) + 9 L-Methionyl-tRNA (Met) + 43 L-Phenylalanyl-tRNA(Phe) + 23 L-Prolyl-tRNA(Pro) + 54 L-Seryl-tRNA(Ser) + 26 L-Threonyl-tRNA(Thr) + 6 L-Tryptophanyl-tRNA(Trp) + 41 L-Valyl-tRNA(Val) + 15 L-Aspartyl-tRNA(Asp) + 15 L-Glutamyl-tRNA(Glu) => 2174 H+ + 2174 Phosphate + 1087 ADP + 1087 GDP + 29 tRNA(Tyr) + 37 tRNA(Ala) + 22 tRNA(Arg) + 19 tRNA(Asn) + 8 tRNA(Cys) + 12 tRNA(Gln) + 37 tRNA(Gly) + 12 tRNA(His) + 50 tRNA(Ile) + 68 tRNA(Leu) + 17 tRNA(Lys) + 9 tRNA(Met) + 43 tRNA(Phe) + 23 tRNA(Pro) + 54 tRNA(Ser) + 26 tRNA(Thr) + 6 tRNA(Trp) + 41 tRNA(Val) + 15 tRNA(Asp) + 15 tRNA (Glu) + PAS_chr4_0111_peptide  (cytoplasm)

16022. r_PAS_chr4_0112_peptide_translation
   1494 H2O + 747 ATP + 747 GTP + 10 L-Tyrosyl-tRNA(Tyr) + 28 L-Alanyl-tRNA(Ala) + 19 L-Arginyl-tRNA(Arg) + 19 L-Asparaginyl-tRNA(Asn) + 7 L-Cysteinyl-tRNA(Cys) + 13 L-Glutaminyl-tRNA(Gln) + 23 Glycyl-tRNA(Gly) + 13 L-Histidyl-tRNA(His) + 19 L-Isoleucyl-tRNA(Ile) + 32 L-Leucyl-tRNA(Leu) + 21 L-Lysine-tRNA (Lys) + 13 L-Methionyl-tRNA (Met) + 15 L-Phenylalanyl-tRNA(Phe) + 16 L-Prolyl-tRNA(Pro) + 30 L-Seryl-tRNA(Ser) + 21 L-Threonyl-tRNA(Thr) + 2 L-Tryptophanyl-tRNA(Trp) + 26 L-Valyl-tRNA(Val) + 23 L-Aspartyl-tRNA(Asp) + 23 L-Glutamyl-tRNA(Glu) => 1494 H+ + 1494 Phosphate + 747 ADP + 747 GDP + 10 tRNA(Tyr) + 28 tRNA(Ala) + 19 tRNA(Arg) + 19 tRNA(Asn) + 7 tRNA(Cys) + 13 tRNA(Gln) + 23 tRNA(Gly) + 13 tRNA(His) + 19 tRNA(Ile) + 32 tRNA(Leu) + 21 tRNA(Lys) + 13 tRNA(Met) + 15 tRNA(Phe) + 16 tRNA(Pro) + 30 tRNA(Ser) + 21 tRNA(Thr) + 2 tRNA(Trp) + 26 tRNA(Val) + 23 tRNA(Asp) + 23 tRNA (Glu) + PAS_chr4_0112_peptide  (cytoplasm)

16023. r_PAS_chr4_0120_peptide_translation
   1162 H2O + 581 ATP + 581 GTP + 13 L-Tyrosyl-tRNA(Tyr) + 21 L-Alanyl-tRNA(Ala) + 21 L-Arginyl-tRNA(Arg) + 7 L-Asparaginyl-tRNA(Asn) + 2 L-Cysteinyl-tRNA(Cys) + 10 L-Glutaminyl-tRNA(Gln) + 14 Glycyl-tRNA(Gly) + 6 L-Histidyl-tRNA(His) + 10 L-Isoleucyl-tRNA(Ile) + 20 L-Leucyl-tRNA(Leu) + 18 L-Lysine-tRNA (Lys) + 6 L-Methionyl-tRNA (Met) + 18 L-Phenylalanyl-tRNA(Phe) + 23 L-Prolyl-tRNA(Pro) + 17 L-Seryl-tRNA(Ser) + 19 L-Threonyl-tRNA(Thr) + 4 L-Tryptophanyl-tRNA(Trp) + 24 L-Valyl-tRNA(Val) + 16 L-Aspartyl-tRNA(Asp) + 21 L-Glutamyl-tRNA(Glu) => 1162 H+ + 1162 Phosphate + 581 ADP + 581 GDP + 13 tRNA(Tyr) + 21 tRNA(Ala) + 21 tRNA(Arg) + 7 tRNA(Asn) + 2 tRNA(Cys) + 10 tRNA(Gln) + 14 tRNA(Gly) + 6 tRNA(His) + 10 tRNA(Ile) + 20 tRNA(Leu) + 18 tRNA(Lys) + 6 tRNA(Met) + 18 tRNA(Phe) + 23 tRNA(Pro) + 17 tRNA(Ser) + 19 tRNA(Thr) + 4 tRNA(Trp) + 24 tRNA(Val) + 16 tRNA(Asp) + 21 tRNA (Glu) + PAS_chr4_0120_peptide  (cytoplasm)

16024. r_PAS_chr4_0122_peptide_translation
   1946 H2O + 973 ATP + 973 GTP + 21 L-Tyrosyl-tRNA(Tyr) + 33 L-Alanyl-tRNA(Ala) + 23 L-Arginyl-tRNA(Arg) + 21 L-Asparaginyl-tRNA(Asn) + 4 L-Cysteinyl-tRNA(Cys) + 21 L-Glutaminyl-tRNA(Gln) + 41 Glycyl-tRNA(Gly) + 8 L-Histidyl-tRNA(His) + 30 L-Isoleucyl-tRNA(Ile) + 48 L-Leucyl-tRNA(Leu) + 36 L-Lysine-tRNA (Lys) + 13 L-Methionyl-tRNA (Met) + 27 L-Phenylalanyl-tRNA(Phe) + 16 L-Prolyl-tRNA(Pro) + 34 L-Seryl-tRNA(Ser) + 21 L-Threonyl-tRNA(Thr) + 2 L-Tryptophanyl-tRNA(Trp) + 31 L-Valyl-tRNA(Val) + 33 L-Aspartyl-tRNA(Asp) + 23 L-Glutamyl-tRNA(Glu) => 1946 H+ + 1946 Phosphate + 973 ADP + 973 GDP + 21 tRNA(Tyr) + 33 tRNA(Ala) + 23 tRNA(Arg) + 21 tRNA(Asn) + 4 tRNA(Cys) + 21 tRNA(Gln) + 41 tRNA(Gly) + 8 tRNA(His) + 30 tRNA(Ile) + 48 tRNA(Leu) + 36 tRNA(Lys) + 13 tRNA(Met) + 27 tRNA(Phe) + 16 tRNA(Pro) + 34 tRNA(Ser) + 21 tRNA(Thr) + 2 tRNA(Trp) + 31 tRNA(Val) + 33 tRNA(Asp) + 23 tRNA (Glu) + PAS_chr4_0122_peptide  (cytoplasm)

16025. r_PAS_chr4_0137_peptide_translation
   2946 H2O + 1473 ATP + 1473 GTP + 35 L-Tyrosyl-tRNA(Tyr) + 39 L-Alanyl-tRNA(Ala) + 23 L-Arginyl-tRNA(Arg) + 38 L-Asparaginyl-tRNA(Asn) + 7 L-Cysteinyl-tRNA(Cys) + 21 L-Glutaminyl-tRNA(Gln) + 31 Glycyl-tRNA(Gly) + 21 L-Histidyl-tRNA(His) + 45 L-Isoleucyl-tRNA(Ile) + 81 L-Leucyl-tRNA(Leu) + 56 L-Lysine-tRNA (Lys) + 9 L-Methionyl-tRNA (Met) + 33 L-Phenylalanyl-tRNA(Phe) + 36 L-Prolyl-tRNA(Pro) + 56 L-Seryl-tRNA(Ser) + 39 L-Threonyl-tRNA(Thr) + 7 L-Tryptophanyl-tRNA(Trp) + 55 L-Valyl-tRNA(Val) + 53 L-Aspartyl-tRNA(Asp) + 51 L-Glutamyl-tRNA(Glu) => 2946 H+ + 2946 Phosphate + 1473 ADP + 1473 GDP + 35 tRNA(Tyr) + 39 tRNA(Ala) + 23 tRNA(Arg) + 38 tRNA(Asn) + 7 tRNA(Cys) + 21 tRNA(Gln) + 31 tRNA(Gly) + 21 tRNA(His) + 45 tRNA(Ile) + 81 tRNA(Leu) + 56 tRNA(Lys) + 9 tRNA(Met) + 33 tRNA(Phe) + 36 tRNA(Pro) + 56 tRNA(Ser) + 39 tRNA(Thr) + 7 tRNA(Trp) + 55 tRNA(Val) + 53 tRNA(Asp) + 51 tRNA (Glu) + PAS_chr4_0137_peptide  (cytoplasm)

16026. r_PAS_chr4_0138_peptide_translation
   1686 H2O + 843 ATP + 843 GTP + 17 L-Tyrosyl-tRNA(Tyr) + 28 L-Alanyl-tRNA(Ala) + 19 L-Arginyl-tRNA(Arg) + 21 L-Asparaginyl-tRNA(Asn) + 7 L-Cysteinyl-tRNA(Cys) + 17 L-Glutaminyl-tRNA(Gln) + 29 Glycyl-tRNA(Gly) + 13 L-Histidyl-tRNA(His) + 23 L-Isoleucyl-tRNA(Ile) + 42 L-Leucyl-tRNA(Leu) + 22 L-Lysine-tRNA (Lys) + 5 L-Methionyl-tRNA (Met) + 19 L-Phenylalanyl-tRNA(Phe) + 22 L-Prolyl-tRNA(Pro) + 36 L-Seryl-tRNA(Ser) + 24 L-Threonyl-tRNA(Thr) + 2 L-Tryptophanyl-tRNA(Trp) + 31 L-Valyl-tRNA(Val) + 27 L-Aspartyl-tRNA(Asp) + 17 L-Glutamyl-tRNA(Glu) => 1686 H+ + 1686 Phosphate + 843 ADP + 843 GDP + 17 tRNA(Tyr) + 28 tRNA(Ala) + 19 tRNA(Arg) + 21 tRNA(Asn) + 7 tRNA(Cys) + 17 tRNA(Gln) + 29 tRNA(Gly) + 13 tRNA(His) + 23 tRNA(Ile) + 42 tRNA(Leu) + 22 tRNA(Lys) + 5 tRNA(Met) + 19 tRNA(Phe) + 22 tRNA(Pro) + 36 tRNA(Ser) + 24 tRNA(Thr) + 2 tRNA(Trp) + 31 tRNA(Val) + 27 tRNA(Asp) + 17 tRNA (Glu) + PAS_chr4_0138_peptide  (cytoplasm)

16027. r_PAS_chr4_0142_peptide_translation
   630 H2O + 315 ATP + 315 GTP + 10 L-Tyrosyl-tRNA(Tyr) + 11 L-Alanyl-tRNA(Ala) + 7 L-Arginyl-tRNA(Arg) + 9 L-Asparaginyl-tRNA(Asn) + 6 L-Glutaminyl-tRNA(Gln) + 8 Glycyl-tRNA(Gly) + 3 L-Histidyl-tRNA(His) + 8 L-Isoleucyl-tRNA(Ile) + 15 L-Leucyl-tRNA(Leu) + 12 L-Lysine-tRNA (Lys) + 3 L-Methionyl-tRNA (Met) + 11 L-Phenylalanyl-tRNA(Phe) + 12 L-Prolyl-tRNA(Pro) + 13 L-Seryl-tRNA(Ser) + 4 L-Threonyl-tRNA(Thr) + 2 L-Tryptophanyl-tRNA(Trp) + 5 L-Valyl-tRNA(Val) + 13 L-Aspartyl-tRNA(Asp) + 5 L-Glutamyl-tRNA(Glu) => 630 H+ + 630 Phosphate + 315 ADP + 315 GDP + 10 tRNA(Tyr) + 11 tRNA(Ala) + 7 tRNA(Arg) + 9 tRNA(Asn) + 6 tRNA(Gln) + 8 tRNA(Gly) + 3 tRNA(His) + 8 tRNA(Ile) + 15 tRNA(Leu) + 12 tRNA(Lys) + 3 tRNA(Met) + 11 tRNA(Phe) + 12 tRNA(Pro) + 13 tRNA(Ser) + 4 tRNA(Thr) + 2 tRNA(Trp) + 5 tRNA(Val) + 13 tRNA(Asp) + 5 tRNA (Glu) + PAS_chr4_0142_peptide  (cytoplasm)

16028. r_PAS_chr4_0147_peptide_translation
   1854 H2O + 927 ATP + 927 GTP + 18 L-Tyrosyl-tRNA(Tyr) + 28 L-Alanyl-tRNA(Ala) + 17 L-Arginyl-tRNA(Arg) + 20 L-Asparaginyl-tRNA(Asn) + 5 L-Cysteinyl-tRNA(Cys) + 19 L-Glutaminyl-tRNA(Gln) + 29 Glycyl-tRNA(Gly) + 8 L-Histidyl-tRNA(His) + 33 L-Isoleucyl-tRNA(Ile) + 42 L-Leucyl-tRNA(Leu) + 30 L-Lysine-tRNA (Lys) + 6 L-Methionyl-tRNA (Met) + 28 L-Phenylalanyl-tRNA(Phe) + 28 L-Prolyl-tRNA(Pro) + 38 L-Seryl-tRNA(Ser) + 25 L-Threonyl-tRNA(Thr) + 5 L-Tryptophanyl-tRNA(Trp) + 29 L-Valyl-tRNA(Val) + 31 L-Aspartyl-tRNA(Asp) + 24 L-Glutamyl-tRNA(Glu) => 1854 H+ + 1854 Phosphate + 927 ADP + 927 GDP + 18 tRNA(Tyr) + 28 tRNA(Ala) + 17 tRNA(Arg) + 20 tRNA(Asn) + 5 tRNA(Cys) + 19 tRNA(Gln) + 29 tRNA(Gly) + 8 tRNA(His) + 33 tRNA(Ile) + 42 tRNA(Leu) + 30 tRNA(Lys) + 6 tRNA(Met) + 28 tRNA(Phe) + 28 tRNA(Pro) + 38 tRNA(Ser) + 25 tRNA(Thr) + 5 tRNA(Trp) + 29 tRNA(Val) + 31 tRNA(Asp) + 24 tRNA (Glu) + PAS_chr4_0147_peptide  (cytoplasm)

16029. r_PAS_chr4_0149_peptide_translation
   1114 H2O + 557 ATP + 557 GTP + 9 L-Tyrosyl-tRNA(Tyr) + 16 L-Alanyl-tRNA(Ala) + 11 L-Arginyl-tRNA(Arg) + 18 L-Asparaginyl-tRNA(Asn) + 2 L-Cysteinyl-tRNA(Cys) + 9 L-Glutaminyl-tRNA(Gln) + 19 Glycyl-tRNA(Gly) + 2 L-Histidyl-tRNA(His) + 23 L-Isoleucyl-tRNA(Ile) + 27 L-Leucyl-tRNA(Leu) + 19 L-Lysine-tRNA (Lys) + 8 L-Methionyl-tRNA (Met) + 12 L-Phenylalanyl-tRNA(Phe) + 18 L-Prolyl-tRNA(Pro) + 14 L-Seryl-tRNA(Ser) + 19 L-Threonyl-tRNA(Thr) + L-Tryptophanyl-tRNA(Trp) + 23 L-Valyl-tRNA(Val) + 13 L-Aspartyl-tRNA(Asp) + 15 L-Glutamyl-tRNA(Glu) => 1114 H+ + 1114 Phosphate + 557 ADP + 557 GDP + 9 tRNA(Tyr) + 16 tRNA(Ala) + 11 tRNA(Arg) + 18 tRNA(Asn) + 2 tRNA(Cys) + 9 tRNA(Gln) + 19 tRNA(Gly) + 2 tRNA(His) + 23 tRNA(Ile) + 27 tRNA(Leu) + 19 tRNA(Lys) + 8 tRNA(Met) + 12 tRNA(Phe) + 18 tRNA(Pro) + 14 tRNA(Ser) + 19 tRNA(Thr) + tRNA(Trp) + 23 tRNA(Val) + 13 tRNA(Asp) + 15 tRNA (Glu) + PAS_chr4_0149_peptide  (cytoplasm)

16030. r_PAS_chr4_0150_peptide_translation
   2082 H2O + 1041 ATP + 1041 GTP + 14 L-Tyrosyl-tRNA(Tyr) + 41 L-Alanyl-tRNA(Ala) + 22 L-Arginyl-tRNA(Arg) + 20 L-Asparaginyl-tRNA(Asn) + 6 L-Cysteinyl-tRNA(Cys) + 12 L-Glutaminyl-tRNA(Gln) + 29 Glycyl-tRNA(Gly) + 14 L-Histidyl-tRNA(His) + 45 L-Isoleucyl-tRNA(Ile) + 44 L-Leucyl-tRNA(Leu) + 35 L-Lysine-tRNA (Lys) + 12 L-Methionyl-tRNA (Met) + 14 L-Phenylalanyl-tRNA(Phe) + 19 L-Prolyl-tRNA(Pro) + 40 L-Seryl-tRNA(Ser) + 37 L-Threonyl-tRNA(Thr) + 3 L-Tryptophanyl-tRNA(Trp) + 48 L-Valyl-tRNA(Val) + 31 L-Aspartyl-tRNA(Asp) + 34 L-Glutamyl-tRNA(Glu) => 2082 H+ + 2082 Phosphate + 1041 ADP + 1041 GDP + 14 tRNA(Tyr) + 41 tRNA(Ala) + 22 tRNA(Arg) + 20 tRNA(Asn) + 6 tRNA(Cys) + 12 tRNA(Gln) + 29 tRNA(Gly) + 14 tRNA(His) + 45 tRNA(Ile) + 44 tRNA(Leu) + 35 tRNA(Lys) + 12 tRNA(Met) + 14 tRNA(Phe) + 19 tRNA(Pro) + 40 tRNA(Ser) + 37 tRNA(Thr) + 3 tRNA(Trp) + 48 tRNA(Val) + 31 tRNA(Asp) + 34 tRNA (Glu) + PAS_chr4_0150_peptide  (cytoplasm)

16031. r_PAS_chr4_0152_peptide_translation
   2658 H2O + 1329 ATP + 1329 GTP + 31 L-Tyrosyl-tRNA(Tyr) + 42 L-Alanyl-tRNA(Ala) + 32 L-Arginyl-tRNA(Arg) + 32 L-Asparaginyl-tRNA(Asn) + 11 L-Cysteinyl-tRNA(Cys) + 14 L-Glutaminyl-tRNA(Gln) + 60 Glycyl-tRNA(Gly) + 23 L-Histidyl-tRNA(His) + 33 L-Isoleucyl-tRNA(Ile) + 48 L-Leucyl-tRNA(Leu) + 39 L-Lysine-tRNA (Lys) + 17 L-Methionyl-tRNA (Met) + 28 L-Phenylalanyl-tRNA(Phe) + 43 L-Prolyl-tRNA(Pro) + 42 L-Seryl-tRNA(Ser) + 41 L-Threonyl-tRNA(Thr) + 9 L-Tryptophanyl-tRNA(Trp) + 36 L-Valyl-tRNA(Val) + 42 L-Aspartyl-tRNA(Asp) + 41 L-Glutamyl-tRNA(Glu) => 2658 H+ + 2658 Phosphate + 1329 ADP + 1329 GDP + 31 tRNA(Tyr) + 42 tRNA(Ala) + 32 tRNA(Arg) + 32 tRNA(Asn) + 11 tRNA(Cys) + 14 tRNA(Gln) + 60 tRNA(Gly) + 23 tRNA(His) + 33 tRNA(Ile) + 48 tRNA(Leu) + 39 tRNA(Lys) + 17 tRNA(Met) + 28 tRNA(Phe) + 43 tRNA(Pro) + 42 tRNA(Ser) + 41 tRNA(Thr) + 9 tRNA(Trp) + 36 tRNA(Val) + 42 tRNA(Asp) + 41 tRNA (Glu) + PAS_chr4_0152_peptide  (cytoplasm)

16032. r_PAS_chr4_0153_peptide_translation
   2538 H2O + 1269 ATP + 1269 GTP + 20 L-Tyrosyl-tRNA(Tyr) + 36 L-Alanyl-tRNA(Ala) + 21 L-Arginyl-tRNA(Arg) + 44 L-Asparaginyl-tRNA(Asn) + 8 L-Cysteinyl-tRNA(Cys) + 22 L-Glutaminyl-tRNA(Gln) + 53 Glycyl-tRNA(Gly) + 6 L-Histidyl-tRNA(His) + 37 L-Isoleucyl-tRNA(Ile) + 57 L-Leucyl-tRNA(Leu) + 9 L-Lysine-tRNA (Lys) + 8 L-Methionyl-tRNA (Met) + 38 L-Phenylalanyl-tRNA(Phe) + 29 L-Prolyl-tRNA(Pro) + 63 L-Seryl-tRNA(Ser) + 51 L-Threonyl-tRNA(Thr) + 15 L-Tryptophanyl-tRNA(Trp) + 33 L-Valyl-tRNA(Val) + 45 L-Aspartyl-tRNA(Asp) + 39 L-Glutamyl-tRNA(Glu) => 2538 H+ + 2538 Phosphate + 1269 ADP + 1269 GDP + 20 tRNA(Tyr) + 36 tRNA(Ala) + 21 tRNA(Arg) + 44 tRNA(Asn) + 8 tRNA(Cys) + 22 tRNA(Gln) + 53 tRNA(Gly) + 6 tRNA(His) + 37 tRNA(Ile) + 57 tRNA(Leu) + 9 tRNA(Lys) + 8 tRNA(Met) + 38 tRNA(Phe) + 29 tRNA(Pro) + 63 tRNA(Ser) + 51 tRNA(Thr) + 15 tRNA(Trp) + 33 tRNA(Val) + 45 tRNA(Asp) + 39 tRNA (Glu) + PAS_chr4_0153_peptide  (cytoplasm)

16033. r_PAS_chr4_0167_peptide_translation
   4850 H2O + 2425 ATP + 2425 GTP + 42 L-Tyrosyl-tRNA(Tyr) + 65 L-Alanyl-tRNA(Ala) + 62 L-Arginyl-tRNA(Arg) + 49 L-Asparaginyl-tRNA(Asn) + 11 L-Cysteinyl-tRNA(Cys) + 37 L-Glutaminyl-tRNA(Gln) + 71 Glycyl-tRNA(Gly) + 25 L-Histidyl-tRNA(His) + 71 L-Isoleucyl-tRNA(Ile) + 105 L-Leucyl-tRNA(Leu) + 83 L-Lysine-tRNA (Lys) + 21 L-Methionyl-tRNA (Met) + 58 L-Phenylalanyl-tRNA(Phe) + 53 L-Prolyl-tRNA(Pro) + 132 L-Seryl-tRNA(Ser) + 71 L-Threonyl-tRNA(Thr) + 16 L-Tryptophanyl-tRNA(Trp) + 75 L-Valyl-tRNA(Val) + 72 L-Aspartyl-tRNA(Asp) + 93 L-Glutamyl-tRNA(Glu) => 4850 H+ + 4850 Phosphate + 2425 ADP + 2425 GDP + 42 tRNA(Tyr) + 65 tRNA(Ala) + 62 tRNA(Arg) + 49 tRNA(Asn) + 11 tRNA(Cys) + 37 tRNA(Gln) + 71 tRNA(Gly) + 25 tRNA(His) + 71 tRNA(Ile) + 105 tRNA(Leu) + 83 tRNA(Lys) + 21 tRNA(Met) + 58 tRNA(Phe) + 53 tRNA(Pro) + 132 tRNA(Ser) + 71 tRNA(Thr) + 16 tRNA(Trp) + 75 tRNA(Val) + 72 tRNA(Asp) + 93 tRNA (Glu) + PAS_chr4_0167_peptide  (cytoplasm)

16034. r_PAS_chr4_0173_peptide_translation
   7334 H2O + 3667 ATP + 3667 GTP + 63 L-Tyrosyl-tRNA(Tyr) + 141 L-Alanyl-tRNA(Ala) + 66 L-Arginyl-tRNA(Arg) + 66 L-Asparaginyl-tRNA(Asn) + 23 L-Cysteinyl-tRNA(Cys) + 65 L-Glutaminyl-tRNA(Gln) + 149 Glycyl-tRNA(Gly) + 31 L-Histidyl-tRNA(His) + 104 L-Isoleucyl-tRNA(Ile) + 154 L-Leucyl-tRNA(Leu) + 127 L-Lysine-tRNA (Lys) + 32 L-Methionyl-tRNA (Met) + 74 L-Phenylalanyl-tRNA(Phe) + 106 L-Prolyl-tRNA(Pro) + 125 L-Seryl-tRNA(Ser) + 92 L-Threonyl-tRNA(Thr) + 25 L-Tryptophanyl-tRNA(Trp) + 161 L-Valyl-tRNA(Val) + 111 L-Aspartyl-tRNA(Asp) + 118 L-Glutamyl-tRNA(Glu) => 7334 H+ + 7334 Phosphate + 3667 ADP + 3667 GDP + 63 tRNA(Tyr) + 141 tRNA(Ala) + 66 tRNA(Arg) + 66 tRNA(Asn) + 23 tRNA(Cys) + 65 tRNA(Gln) + 149 tRNA(Gly) + 31 tRNA(His) + 104 tRNA(Ile) + 154 tRNA(Leu) + 127 tRNA(Lys) + 32 tRNA(Met) + 74 tRNA(Phe) + 106 tRNA(Pro) + 125 tRNA(Ser) + 92 tRNA(Thr) + 25 tRNA(Trp) + 161 tRNA(Val) + 111 tRNA(Asp) + 118 tRNA (Glu) + PAS_chr4_0173_peptide  (cytoplasm)

16035. r_PAS_chr4_0178_peptide_translation
   2478 H2O + 1239 ATP + 1239 GTP + 21 L-Tyrosyl-tRNA(Tyr) + 33 L-Alanyl-tRNA(Ala) + 30 L-Arginyl-tRNA(Arg) + 29 L-Asparaginyl-tRNA(Asn) + 14 L-Cysteinyl-tRNA(Cys) + 28 L-Glutaminyl-tRNA(Gln) + 34 Glycyl-tRNA(Gly) + 18 L-Histidyl-tRNA(His) + 28 L-Isoleucyl-tRNA(Ile) + 49 L-Leucyl-tRNA(Leu) + 61 L-Lysine-tRNA (Lys) + 12 L-Methionyl-tRNA (Met) + 21 L-Phenylalanyl-tRNA(Phe) + 34 L-Prolyl-tRNA(Pro) + 44 L-Seryl-tRNA(Ser) + 34 L-Threonyl-tRNA(Thr) + 9 L-Tryptophanyl-tRNA(Trp) + 38 L-Valyl-tRNA(Val) + 40 L-Aspartyl-tRNA(Asp) + 42 L-Glutamyl-tRNA(Glu) => 2478 H+ + 2478 Phosphate + 1239 ADP + 1239 GDP + 21 tRNA(Tyr) + 33 tRNA(Ala) + 30 tRNA(Arg) + 29 tRNA(Asn) + 14 tRNA(Cys) + 28 tRNA(Gln) + 34 tRNA(Gly) + 18 tRNA(His) + 28 tRNA(Ile) + 49 tRNA(Leu) + 61 tRNA(Lys) + 12 tRNA(Met) + 21 tRNA(Phe) + 34 tRNA(Pro) + 44 tRNA(Ser) + 34 tRNA(Thr) + 9 tRNA(Trp) + 38 tRNA(Val) + 40 tRNA(Asp) + 42 tRNA (Glu) + PAS_chr4_0178_peptide  (cytoplasm)

16036. r_PAS_chr4_0191_peptide_translation
   2330 H2O + 1165 ATP + 1165 GTP + 22 L-Tyrosyl-tRNA(Tyr) + 40 L-Alanyl-tRNA(Ala) + 26 L-Arginyl-tRNA(Arg) + 27 L-Asparaginyl-tRNA(Asn) + 6 L-Cysteinyl-tRNA(Cys) + 18 L-Glutaminyl-tRNA(Gln) + 31 Glycyl-tRNA(Gly) + 16 L-Histidyl-tRNA(His) + 36 L-Isoleucyl-tRNA(Ile) + 58 L-Leucyl-tRNA(Leu) + 41 L-Lysine-tRNA (Lys) + 16 L-Methionyl-tRNA (Met) + 19 L-Phenylalanyl-tRNA(Phe) + 36 L-Prolyl-tRNA(Pro) + 26 L-Seryl-tRNA(Ser) + 39 L-Threonyl-tRNA(Thr) + 9 L-Tryptophanyl-tRNA(Trp) + 42 L-Valyl-tRNA(Val) + 43 L-Aspartyl-tRNA(Asp) + 31 L-Glutamyl-tRNA(Glu) => 2330 H+ + 2330 Phosphate + 1165 ADP + 1165 GDP + 22 tRNA(Tyr) + 40 tRNA(Ala) + 26 tRNA(Arg) + 27 tRNA(Asn) + 6 tRNA(Cys) + 18 tRNA(Gln) + 31 tRNA(Gly) + 16 tRNA(His) + 36 tRNA(Ile) + 58 tRNA(Leu) + 41 tRNA(Lys) + 16 tRNA(Met) + 19 tRNA(Phe) + 36 tRNA(Pro) + 26 tRNA(Ser) + 39 tRNA(Thr) + 9 tRNA(Trp) + 42 tRNA(Val) + 43 tRNA(Asp) + 31 tRNA (Glu) + PAS_chr4_0191_peptide  (cytoplasm)

16037. r_PAS_chr4_0196_peptide_translation
   2050 H2O + 1025 ATP + 1025 GTP + 12 L-Tyrosyl-tRNA(Tyr) + 28 L-Alanyl-tRNA(Ala) + 23 L-Arginyl-tRNA(Arg) + 30 L-Asparaginyl-tRNA(Asn) + 2 L-Cysteinyl-tRNA(Cys) + 16 L-Glutaminyl-tRNA(Gln) + 31 Glycyl-tRNA(Gly) + 13 L-Histidyl-tRNA(His) + 32 L-Isoleucyl-tRNA(Ile) + 47 L-Leucyl-tRNA(Leu) + 36 L-Lysine-tRNA (Lys) + 8 L-Methionyl-tRNA (Met) + 26 L-Phenylalanyl-tRNA(Phe) + 21 L-Prolyl-tRNA(Pro) + 47 L-Seryl-tRNA(Ser) + 32 L-Threonyl-tRNA(Thr) + 8 L-Tryptophanyl-tRNA(Trp) + 34 L-Valyl-tRNA(Val) + 29 L-Aspartyl-tRNA(Asp) + 37 L-Glutamyl-tRNA(Glu) => 2050 H+ + 2050 Phosphate + 1025 ADP + 1025 GDP + 12 tRNA(Tyr) + 28 tRNA(Ala) + 23 tRNA(Arg) + 30 tRNA(Asn) + 2 tRNA(Cys) + 16 tRNA(Gln) + 31 tRNA(Gly) + 13 tRNA(His) + 32 tRNA(Ile) + 47 tRNA(Leu) + 36 tRNA(Lys) + 8 tRNA(Met) + 26 tRNA(Phe) + 21 tRNA(Pro) + 47 tRNA(Ser) + 32 tRNA(Thr) + 8 tRNA(Trp) + 34 tRNA(Val) + 29 tRNA(Asp) + 37 tRNA (Glu) + PAS_chr4_0196_peptide  (cytoplasm)

16038. r_PAS_chr4_0197_peptide_translation
   1606 H2O + 803 ATP + 803 GTP + 9 L-Tyrosyl-tRNA(Tyr) + 37 L-Alanyl-tRNA(Ala) + 13 L-Arginyl-tRNA(Arg) + 24 L-Asparaginyl-tRNA(Asn) + 6 L-Cysteinyl-tRNA(Cys) + 9 L-Glutaminyl-tRNA(Gln) + 13 Glycyl-tRNA(Gly) + 9 L-Histidyl-tRNA(His) + 21 L-Isoleucyl-tRNA(Ile) + 38 L-Leucyl-tRNA(Leu) + 34 L-Lysine-tRNA (Lys) + 13 L-Methionyl-tRNA (Met) + 31 L-Phenylalanyl-tRNA(Phe) + 10 L-Prolyl-tRNA(Pro) + 25 L-Seryl-tRNA(Ser) + 14 L-Threonyl-tRNA(Thr) + 6 L-Tryptophanyl-tRNA(Trp) + 23 L-Valyl-tRNA(Val) + 30 L-Aspartyl-tRNA(Asp) + 36 L-Glutamyl-tRNA(Glu) => 1606 H+ + 1606 Phosphate + 803 ADP + 803 GDP + 9 tRNA(Tyr) + 37 tRNA(Ala) + 13 tRNA(Arg) + 24 tRNA(Asn) + 6 tRNA(Cys) + 9 tRNA(Gln) + 13 tRNA(Gly) + 9 tRNA(His) + 21 tRNA(Ile) + 38 tRNA(Leu) + 34 tRNA(Lys) + 13 tRNA(Met) + 31 tRNA(Phe) + 10 tRNA(Pro) + 25 tRNA(Ser) + 14 tRNA(Thr) + 6 tRNA(Trp) + 23 tRNA(Val) + 30 tRNA(Asp) + 36 tRNA (Glu) + PAS_chr4_0197_peptide  (cytoplasm)

16039. r_PAS_chr4_0198_peptide_translation
   826 H2O + 413 ATP + 413 GTP + 12 L-Tyrosyl-tRNA(Tyr) + 18 L-Alanyl-tRNA(Ala) + 3 L-Arginyl-tRNA(Arg) + 11 L-Asparaginyl-tRNA(Asn) + 5 L-Glutaminyl-tRNA(Gln) + 16 Glycyl-tRNA(Gly) + 7 L-Histidyl-tRNA(His) + 13 L-Isoleucyl-tRNA(Ile) + 24 L-Leucyl-tRNA(Leu) + 10 L-Lysine-tRNA (Lys) + 8 L-Methionyl-tRNA (Met) + 14 L-Phenylalanyl-tRNA(Phe) + 8 L-Prolyl-tRNA(Pro) + 10 L-Seryl-tRNA(Ser) + 14 L-Threonyl-tRNA(Thr) + 6 L-Tryptophanyl-tRNA(Trp) + 6 L-Valyl-tRNA(Val) + 10 L-Aspartyl-tRNA(Asp) + 11 L-Glutamyl-tRNA(Glu) => 826 H+ + 826 Phosphate + 413 ADP + 413 GDP + 12 tRNA(Tyr) + 18 tRNA(Ala) + 3 tRNA(Arg) + 11 tRNA(Asn) + 5 tRNA(Gln) + 16 tRNA(Gly) + 7 tRNA(His) + 13 tRNA(Ile) + 24 tRNA(Leu) + 10 tRNA(Lys) + 8 tRNA(Met) + 14 tRNA(Phe) + 8 tRNA(Pro) + 10 tRNA(Ser) + 14 tRNA(Thr) + 6 tRNA(Trp) + 6 tRNA(Val) + 10 tRNA(Asp) + 11 tRNA (Glu) + PAS_chr4_0198_peptide  (cytoplasm)

16040. r_PAS_chr4_0210_peptide_translation
   1222 H2O + 611 ATP + 611 GTP + 12 L-Tyrosyl-tRNA(Tyr) + 36 L-Alanyl-tRNA(Ala) + 15 L-Arginyl-tRNA(Arg) + 12 L-Asparaginyl-tRNA(Asn) + 2 L-Cysteinyl-tRNA(Cys) + 8 L-Glutaminyl-tRNA(Gln) + 34 Glycyl-tRNA(Gly) + 14 L-Isoleucyl-tRNA(Ile) + 27 L-Leucyl-tRNA(Leu) + 25 L-Lysine-tRNA (Lys) + 12 L-Methionyl-tRNA (Met) + 23 L-Phenylalanyl-tRNA(Phe) + 6 L-Prolyl-tRNA(Pro) + 18 L-Seryl-tRNA(Ser) + 14 L-Threonyl-tRNA(Thr) + 5 L-Tryptophanyl-tRNA(Trp) + 19 L-Valyl-tRNA(Val) + 15 L-Aspartyl-tRNA(Asp) + 8 L-Glutamyl-tRNA(Glu) => 1222 H+ + 1222 Phosphate + 611 ADP + 611 GDP + 12 tRNA(Tyr) + 36 tRNA(Ala) + 15 tRNA(Arg) + 12 tRNA(Asn) + 2 tRNA(Cys) + 8 tRNA(Gln) + 34 tRNA(Gly) + 14 tRNA(Ile) + 27 tRNA(Leu) + 25 tRNA(Lys) + 12 tRNA(Met) + 23 tRNA(Phe) + 6 tRNA(Pro) + 18 tRNA(Ser) + 14 tRNA(Thr) + 5 tRNA(Trp) + 19 tRNA(Val) + 15 tRNA(Asp) + 8 tRNA (Glu) + PAS_chr4_0210_peptide  (cytoplasm)

16041. r_PAS_chr4_0212_peptide_translation
   874 H2O + 437 ATP + 437 GTP + 6 L-Tyrosyl-tRNA(Tyr) + 20 L-Alanyl-tRNA(Ala) + 9 L-Arginyl-tRNA(Arg) + 11 L-Asparaginyl-tRNA(Asn) + 3 L-Glutaminyl-tRNA(Gln) + 19 Glycyl-tRNA(Gly) + L-Histidyl-tRNA(His) + 12 L-Isoleucyl-tRNA(Ile) + 20 L-Leucyl-tRNA(Leu) + 20 L-Lysine-tRNA (Lys) + 2 L-Methionyl-tRNA (Met) + 11 L-Phenylalanyl-tRNA(Phe) + 6 L-Prolyl-tRNA(Pro) + 15 L-Seryl-tRNA(Ser) + 6 L-Threonyl-tRNA(Thr) + L-Tryptophanyl-tRNA(Trp) + 26 L-Valyl-tRNA(Val) + 13 L-Aspartyl-tRNA(Asp) + 17 L-Glutamyl-tRNA(Glu) => 874 H+ + 874 Phosphate + 437 ADP + 437 GDP + 6 tRNA(Tyr) + 20 tRNA(Ala) + 9 tRNA(Arg) + 11 tRNA(Asn) + 3 tRNA(Gln) + 19 tRNA(Gly) + tRNA(His) + 12 tRNA(Ile) + 20 tRNA(Leu) + 20 tRNA(Lys) + 2 tRNA(Met) + 11 tRNA(Phe) + 6 tRNA(Pro) + 15 tRNA(Ser) + 6 tRNA(Thr) + tRNA(Trp) + 26 tRNA(Val) + 13 tRNA(Asp) + 17 tRNA (Glu) + PAS_chr4_0212_peptide  (cytoplasm)

16042. r_PAS_chr4_0213_peptide_translation
   1014 H2O + 507 ATP + 507 GTP + 9 L-Tyrosyl-tRNA(Tyr) + 20 L-Alanyl-tRNA(Ala) + 9 L-Arginyl-tRNA(Arg) + 9 L-Asparaginyl-tRNA(Asn) + 3 L-Cysteinyl-tRNA(Cys) + 8 L-Glutaminyl-tRNA(Gln) + 23 Glycyl-tRNA(Gly) + 4 L-Histidyl-tRNA(His) + 13 L-Isoleucyl-tRNA(Ile) + 25 L-Leucyl-tRNA(Leu) + 19 L-Lysine-tRNA (Lys) + 6 L-Methionyl-tRNA (Met) + 9 L-Phenylalanyl-tRNA(Phe) + 6 L-Prolyl-tRNA(Pro) + 24 L-Seryl-tRNA(Ser) + 13 L-Threonyl-tRNA(Thr) + L-Tryptophanyl-tRNA(Trp) + 24 L-Valyl-tRNA(Val) + 12 L-Aspartyl-tRNA(Asp) + 16 L-Glutamyl-tRNA(Glu) => 1014 H+ + 1014 Phosphate + 507 ADP + 507 GDP + 9 tRNA(Tyr) + 20 tRNA(Ala) + 9 tRNA(Arg) + 9 tRNA(Asn) + 3 tRNA(Cys) + 8 tRNA(Gln) + 23 tRNA(Gly) + 4 tRNA(His) + 13 tRNA(Ile) + 25 tRNA(Leu) + 19 tRNA(Lys) + 6 tRNA(Met) + 9 tRNA(Phe) + 6 tRNA(Pro) + 24 tRNA(Ser) + 13 tRNA(Thr) + tRNA(Trp) + 24 tRNA(Val) + 12 tRNA(Asp) + 16 tRNA (Glu) + PAS_chr4_0213_peptide  (cytoplasm)

16043. r_PAS_chr4_0219_peptide_translation
   878 H2O + 439 ATP + 439 GTP + 5 L-Tyrosyl-tRNA(Tyr) + 18 L-Alanyl-tRNA(Ala) + 9 L-Arginyl-tRNA(Arg) + 13 L-Asparaginyl-tRNA(Asn) + 4 L-Cysteinyl-tRNA(Cys) + 11 L-Glutaminyl-tRNA(Gln) + 11 Glycyl-tRNA(Gly) + 3 L-Histidyl-tRNA(His) + 12 L-Isoleucyl-tRNA(Ile) + 15 L-Leucyl-tRNA(Leu) + 15 L-Lysine-tRNA (Lys) + 3 L-Methionyl-tRNA (Met) + 9 L-Phenylalanyl-tRNA(Phe) + 4 L-Prolyl-tRNA(Pro) + 19 L-Seryl-tRNA(Ser) + 17 L-Threonyl-tRNA(Thr) + 2 L-Tryptophanyl-tRNA(Trp) + 16 L-Valyl-tRNA(Val) + 14 L-Aspartyl-tRNA(Asp) + 19 L-Glutamyl-tRNA(Glu) => 878 H+ + 878 Phosphate + 439 ADP + 439 GDP + 5 tRNA(Tyr) + 18 tRNA(Ala) + 9 tRNA(Arg) + 13 tRNA(Asn) + 4 tRNA(Cys) + 11 tRNA(Gln) + 11 tRNA(Gly) + 3 tRNA(His) + 12 tRNA(Ile) + 15 tRNA(Leu) + 15 tRNA(Lys) + 3 tRNA(Met) + 9 tRNA(Phe) + 4 tRNA(Pro) + 19 tRNA(Ser) + 17 tRNA(Thr) + 2 tRNA(Trp) + 16 tRNA(Val) + 14 tRNA(Asp) + 19 tRNA (Glu) + PAS_chr4_0219_peptide  (cytoplasm)

16044. r_PAS_chr4_0226_peptide_translation
   1582 H2O + 791 ATP + 791 GTP + 10 L-Tyrosyl-tRNA(Tyr) + 31 L-Alanyl-tRNA(Ala) + 18 L-Arginyl-tRNA(Arg) + 16 L-Asparaginyl-tRNA(Asn) + 3 L-Cysteinyl-tRNA(Cys) + 16 L-Glutaminyl-tRNA(Gln) + 28 Glycyl-tRNA(Gly) + 6 L-Histidyl-tRNA(His) + 35 L-Isoleucyl-tRNA(Ile) + 35 L-Leucyl-tRNA(Leu) + 38 L-Lysine-tRNA (Lys) + 6 L-Methionyl-tRNA (Met) + 13 L-Phenylalanyl-tRNA(Phe) + 20 L-Prolyl-tRNA(Pro) + 16 L-Seryl-tRNA(Ser) + 17 L-Threonyl-tRNA(Thr) + 3 L-Tryptophanyl-tRNA(Trp) + 28 L-Valyl-tRNA(Val) + 21 L-Aspartyl-tRNA(Asp) + 35 L-Glutamyl-tRNA(Glu) => 1582 H+ + 1582 Phosphate + 791 ADP + 791 GDP + 10 tRNA(Tyr) + 31 tRNA(Ala) + 18 tRNA(Arg) + 16 tRNA(Asn) + 3 tRNA(Cys) + 16 tRNA(Gln) + 28 tRNA(Gly) + 6 tRNA(His) + 35 tRNA(Ile) + 35 tRNA(Leu) + 38 tRNA(Lys) + 6 tRNA(Met) + 13 tRNA(Phe) + 20 tRNA(Pro) + 16 tRNA(Ser) + 17 tRNA(Thr) + 3 tRNA(Trp) + 28 tRNA(Val) + 21 tRNA(Asp) + 35 tRNA (Glu) + PAS_chr4_0226_peptide  (cytoplasm)

16045. r_PAS_chr4_0228_peptide_translation
   2678 H2O + 1339 ATP + 1339 GTP + 12 L-Tyrosyl-tRNA(Tyr) + 67 L-Alanyl-tRNA(Ala) + 29 L-Arginyl-tRNA(Arg) + 24 L-Asparaginyl-tRNA(Asn) + 2 L-Cysteinyl-tRNA(Cys) + 33 L-Glutaminyl-tRNA(Gln) + 49 Glycyl-tRNA(Gly) + 16 L-Histidyl-tRNA(His) + 39 L-Isoleucyl-tRNA(Ile) + 47 L-Leucyl-tRNA(Leu) + 40 L-Lysine-tRNA (Lys) + 25 L-Methionyl-tRNA (Met) + 26 L-Phenylalanyl-tRNA(Phe) + 41 L-Prolyl-tRNA(Pro) + 38 L-Seryl-tRNA(Ser) + 42 L-Threonyl-tRNA(Thr) + 8 L-Tryptophanyl-tRNA(Trp) + 57 L-Valyl-tRNA(Val) + 33 L-Aspartyl-tRNA(Asp) + 41 L-Glutamyl-tRNA(Glu) => 2678 H+ + 2678 Phosphate + 1339 ADP + 1339 GDP + 12 tRNA(Tyr) + 67 tRNA(Ala) + 29 tRNA(Arg) + 24 tRNA(Asn) + 2 tRNA(Cys) + 33 tRNA(Gln) + 49 tRNA(Gly) + 16 tRNA(His) + 39 tRNA(Ile) + 47 tRNA(Leu) + 40 tRNA(Lys) + 25 tRNA(Met) + 26 tRNA(Phe) + 41 tRNA(Pro) + 38 tRNA(Ser) + 42 tRNA(Thr) + 8 tRNA(Trp) + 57 tRNA(Val) + 33 tRNA(Asp) + 41 tRNA (Glu) + PAS_chr4_0228_peptide  (cytoplasm)

16046. r_PAS_chr4_0229_peptide_translation
   2410 H2O + 1205 ATP + 1205 GTP + 24 L-Tyrosyl-tRNA(Tyr) + 32 L-Alanyl-tRNA(Ala) + 33 L-Arginyl-tRNA(Arg) + 33 L-Asparaginyl-tRNA(Asn) + 5 L-Cysteinyl-tRNA(Cys) + 19 L-Glutaminyl-tRNA(Gln) + 32 Glycyl-tRNA(Gly) + 11 L-Histidyl-tRNA(His) + 48 L-Isoleucyl-tRNA(Ile) + 51 L-Leucyl-tRNA(Leu) + 48 L-Lysine-tRNA (Lys) + 8 L-Methionyl-tRNA (Met) + 21 L-Phenylalanyl-tRNA(Phe) + 24 L-Prolyl-tRNA(Pro) + 56 L-Seryl-tRNA(Ser) + 29 L-Threonyl-tRNA(Thr) + 5 L-Tryptophanyl-tRNA(Trp) + 30 L-Valyl-tRNA(Val) + 48 L-Aspartyl-tRNA(Asp) + 45 L-Glutamyl-tRNA(Glu) => 2410 H+ + 2410 Phosphate + 1205 ADP + 1205 GDP + 24 tRNA(Tyr) + 32 tRNA(Ala) + 33 tRNA(Arg) + 33 tRNA(Asn) + 5 tRNA(Cys) + 19 tRNA(Gln) + 32 tRNA(Gly) + 11 tRNA(His) + 48 tRNA(Ile) + 51 tRNA(Leu) + 48 tRNA(Lys) + 8 tRNA(Met) + 21 tRNA(Phe) + 24 tRNA(Pro) + 56 tRNA(Ser) + 29 tRNA(Thr) + 5 tRNA(Trp) + 30 tRNA(Val) + 48 tRNA(Asp) + 45 tRNA (Glu) + PAS_chr4_0229_peptide  (cytoplasm)

16047. r_PAS_chr4_0233_peptide_translation
   2854 H2O + 1427 ATP + 1427 GTP + 28 L-Tyrosyl-tRNA(Tyr) + 41 L-Alanyl-tRNA(Ala) + 42 L-Arginyl-tRNA(Arg) + 29 L-Asparaginyl-tRNA(Asn) + 16 L-Cysteinyl-tRNA(Cys) + 26 L-Glutaminyl-tRNA(Gln) + 44 Glycyl-tRNA(Gly) + 17 L-Histidyl-tRNA(His) + 48 L-Isoleucyl-tRNA(Ile) + 71 L-Leucyl-tRNA(Leu) + 30 L-Lysine-tRNA (Lys) + 17 L-Methionyl-tRNA (Met) + 28 L-Phenylalanyl-tRNA(Phe) + 33 L-Prolyl-tRNA(Pro) + 52 L-Seryl-tRNA(Ser) + 46 L-Threonyl-tRNA(Thr) + 11 L-Tryptophanyl-tRNA(Trp) + 46 L-Valyl-tRNA(Val) + 42 L-Aspartyl-tRNA(Asp) + 46 L-Glutamyl-tRNA(Glu) => 2854 H+ + 2854 Phosphate + 1427 ADP + 1427 GDP + 28 tRNA(Tyr) + 41 tRNA(Ala) + 42 tRNA(Arg) + 29 tRNA(Asn) + 16 tRNA(Cys) + 26 tRNA(Gln) + 44 tRNA(Gly) + 17 tRNA(His) + 48 tRNA(Ile) + 71 tRNA(Leu) + 30 tRNA(Lys) + 17 tRNA(Met) + 28 tRNA(Phe) + 33 tRNA(Pro) + 52 tRNA(Ser) + 46 tRNA(Thr) + 11 tRNA(Trp) + 46 tRNA(Val) + 42 tRNA(Asp) + 46 tRNA (Glu) + PAS_chr4_0233_peptide  (cytoplasm)

16048. r_PAS_chr4_0239_peptide_translation
   4638 H2O + 2319 ATP + 2319 GTP + 45 L-Tyrosyl-tRNA(Tyr) + 61 L-Alanyl-tRNA(Ala) + 60 L-Arginyl-tRNA(Arg) + 51 L-Asparaginyl-tRNA(Asn) + 19 L-Cysteinyl-tRNA(Cys) + 47 L-Glutaminyl-tRNA(Gln) + 83 Glycyl-tRNA(Gly) + 26 L-Histidyl-tRNA(His) + 87 L-Isoleucyl-tRNA(Ile) + 110 L-Leucyl-tRNA(Leu) + 85 L-Lysine-tRNA (Lys) + 40 L-Methionyl-tRNA (Met) + 40 L-Phenylalanyl-tRNA(Phe) + 51 L-Prolyl-tRNA(Pro) + 79 L-Seryl-tRNA(Ser) + 54 L-Threonyl-tRNA(Thr) + 4 L-Tryptophanyl-tRNA(Trp) + 77 L-Valyl-tRNA(Val) + 70 L-Aspartyl-tRNA(Asp) + 70 L-Glutamyl-tRNA(Glu) => 4638 H+ + 4638 Phosphate + 2319 ADP + 2319 GDP + 45 tRNA(Tyr) + 61 tRNA(Ala) + 60 tRNA(Arg) + 51 tRNA(Asn) + 19 tRNA(Cys) + 47 tRNA(Gln) + 83 tRNA(Gly) + 26 tRNA(His) + 87 tRNA(Ile) + 110 tRNA(Leu) + 85 tRNA(Lys) + 40 tRNA(Met) + 40 tRNA(Phe) + 51 tRNA(Pro) + 79 tRNA(Ser) + 54 tRNA(Thr) + 4 tRNA(Trp) + 77 tRNA(Val) + 70 tRNA(Asp) + 70 tRNA (Glu) + PAS_chr4_0239_peptide  (cytoplasm)

16049. r_PAS_chr4_0245_peptide_translation
   870 H2O + 435 ATP + 435 GTP + 5 L-Tyrosyl-tRNA(Tyr) + 17 L-Alanyl-tRNA(Ala) + 10 L-Arginyl-tRNA(Arg) + 9 L-Asparaginyl-tRNA(Asn) + 10 L-Glutaminyl-tRNA(Gln) + 26 Glycyl-tRNA(Gly) + 3 L-Histidyl-tRNA(His) + 10 L-Isoleucyl-tRNA(Ile) + 21 L-Leucyl-tRNA(Leu) + 12 L-Lysine-tRNA (Lys) + 5 L-Methionyl-tRNA (Met) + 16 L-Phenylalanyl-tRNA(Phe) + 8 L-Prolyl-tRNA(Pro) + 20 L-Seryl-tRNA(Ser) + 13 L-Threonyl-tRNA(Thr) + 3 L-Tryptophanyl-tRNA(Trp) + 11 L-Valyl-tRNA(Val) + 4 L-Aspartyl-tRNA(Asp) + 14 L-Glutamyl-tRNA(Glu) => 870 H+ + 870 Phosphate + 435 ADP + 435 GDP + 5 tRNA(Tyr) + 17 tRNA(Ala) + 10 tRNA(Arg) + 9 tRNA(Asn) + 10 tRNA(Gln) + 26 tRNA(Gly) + 3 tRNA(His) + 10 tRNA(Ile) + 21 tRNA(Leu) + 12 tRNA(Lys) + 5 tRNA(Met) + 16 tRNA(Phe) + 8 tRNA(Pro) + 20 tRNA(Ser) + 13 tRNA(Thr) + 3 tRNA(Trp) + 11 tRNA(Val) + 4 tRNA(Asp) + 14 tRNA (Glu) + PAS_chr4_0245_peptide  (cytoplasm)

16050. r_PAS_chr4_0247_peptide_translation
   850 H2O + 425 ATP + 425 GTP + 11 L-Tyrosyl-tRNA(Tyr) + 6 L-Alanyl-tRNA(Ala) + 11 L-Arginyl-tRNA(Arg) + 7 L-Asparaginyl-tRNA(Asn) + 2 L-Cysteinyl-tRNA(Cys) + 11 L-Glutaminyl-tRNA(Gln) + 15 Glycyl-tRNA(Gly) + 5 L-Histidyl-tRNA(His) + 17 L-Isoleucyl-tRNA(Ile) + 28 L-Leucyl-tRNA(Leu) + 14 L-Lysine-tRNA (Lys) + 6 L-Methionyl-tRNA (Met) + 6 L-Phenylalanyl-tRNA(Phe) + 12 L-Prolyl-tRNA(Pro) + 20 L-Seryl-tRNA(Ser) + 6 L-Threonyl-tRNA(Thr) + 11 L-Valyl-tRNA(Val) + 12 L-Aspartyl-tRNA(Asp) + 12 L-Glutamyl-tRNA(Glu) => 850 H+ + 850 Phosphate + 425 ADP + 425 GDP + 11 tRNA(Tyr) + 6 tRNA(Ala) + 11 tRNA(Arg) + 7 tRNA(Asn) + 2 tRNA(Cys) + 11 tRNA(Gln) + 15 tRNA(Gly) + 5 tRNA(His) + 17 tRNA(Ile) + 28 tRNA(Leu) + 14 tRNA(Lys) + 6 tRNA(Met) + 6 tRNA(Phe) + 12 tRNA(Pro) + 20 tRNA(Ser) + 6 tRNA(Thr) + 11 tRNA(Val) + 12 tRNA(Asp) + 12 tRNA (Glu) + PAS_chr4_0247_peptide  (cytoplasm)

16051. r_PAS_chr4_0248_peptide_translation
   1626 H2O + 813 ATP + 813 GTP + 17 L-Tyrosyl-tRNA(Tyr) + 37 L-Alanyl-tRNA(Ala) + 14 L-Arginyl-tRNA(Arg) + 15 L-Asparaginyl-tRNA(Asn) + 4 L-Cysteinyl-tRNA(Cys) + 13 L-Glutaminyl-tRNA(Gln) + 32 Glycyl-tRNA(Gly) + 6 L-Histidyl-tRNA(His) + 20 L-Isoleucyl-tRNA(Ile) + 36 L-Leucyl-tRNA(Leu) + 30 L-Lysine-tRNA (Lys) + 10 L-Methionyl-tRNA (Met) + 18 L-Phenylalanyl-tRNA(Phe) + 24 L-Prolyl-tRNA(Pro) + 23 L-Seryl-tRNA(Ser) + 24 L-Threonyl-tRNA(Thr) + 6 L-Tryptophanyl-tRNA(Trp) + 28 L-Valyl-tRNA(Val) + 23 L-Aspartyl-tRNA(Asp) + 26 L-Glutamyl-tRNA(Glu) => 1626 H+ + 1626 Phosphate + 813 ADP + 813 GDP + 17 tRNA(Tyr) + 37 tRNA(Ala) + 14 tRNA(Arg) + 15 tRNA(Asn) + 4 tRNA(Cys) + 13 tRNA(Gln) + 32 tRNA(Gly) + 6 tRNA(His) + 20 tRNA(Ile) + 36 tRNA(Leu) + 30 tRNA(Lys) + 10 tRNA(Met) + 18 tRNA(Phe) + 24 tRNA(Pro) + 23 tRNA(Ser) + 24 tRNA(Thr) + 6 tRNA(Trp) + 28 tRNA(Val) + 23 tRNA(Asp) + 26 tRNA (Glu) + PAS_chr4_0248_peptide  (cytoplasm)